# Biosynthesis of secondary metabolites - Pseudomonas alvandae B21-020 (part 3 of 3)
KEGG pathway pcas01110
Organism: Pseudomonas alvandae B21-020 (Prokaryotes > Bacteria > other Gammaproteobacteria > Pseudomonas)
Derived from the reference map by orthology, which does not show that the pathway is active here.

[Further reactions]
- sn-Glycerol 3-phosphate <=> Glycerone phosphate. sn-Glycerol 3-phosphate + NADP+ <=> Glycerone phosphate + NADPH + H+ (R00844, EC 1.1.1.94). Catalysed by glycerol-3-phosphate dehydrogenase (NAD(P)+): LOY40_07940.
- sn-Glycerol 3-phosphate <=> Glycerone phosphate. sn-Glycerol 3-phosphate + FAD <=> Glycerone phosphate + FADH2 (R00848, EC 1.1.5.3). Catalysed by glycerol-3-phosphate dehydrogenase: glpD (LOY40_06185).
- sn-Glycerol 3-phosphate <=> 1-Acyl-sn-glycerol 3-phosphate. sn-Glycerol 3-phosphate + Acyl-CoA <=> 1-Acyl-sn-glycerol 3-phosphate + CoA (R00851, EC 2.3.1.15). Catalysed by glycerol-3-phosphate O-acyltransferase: plsB (LOY40_23210).
- sn-Glycerol 3-phosphate <=> 1-Acyl-sn-glycerol 3-phosphate. Acyl phosphate + sn-Glycerol 3-phosphate <=> 1-Acyl-sn-glycerol 3-phosphate + Orthophosphate (R12241, EC 2.3.1.275). Catalysed by acyl phosphate:glycerol-3-phosphate acyltransferase: plsY (LOY40_26380).
- D-Ribulose 5-phosphate <=> D-Xylulose 5-phosphate (R01529, EC 5.1.3.1). Catalysed by ribulose-phosphate 3-epimerase: rpe (LOY40_26255).
- 2-Polyprenyl-6-methoxyphenol <=> 2-Polyprenyl-6-methoxy-1,4-benzoquinone. 2-Polyprenyl-6-methoxyphenol + Oxygen <=> 2-Polyprenyl-6-methoxy-1,4-benzoquinone + H2O (R08773, EC 1.14.13.-). Catalysed by 2-octaprenyl-6-methoxyphenol hydroxylase: ubiH.
- 2-Polyprenyl-6-methoxy-1,4-benzoquinone <=> 2-Polyprenyl-3-methyl-6-methoxy-1,4-benzoquinone. 2-Polyprenyl-6-methoxy-1,4-benzoquinone + S-Adenosyl-L-methionine <=> 2-Polyprenyl-3-methyl-6-methoxy-1,4-benzoquinone + S-Adenosyl-L-homocysteine (R08774). Catalysed by demethylmenaquinone methyltransferase / 2-methoxy-6-polyprenyl-1,4-benzoquinol methylase: ubiE.
- 2-Polyprenyl-3-methyl-6-methoxy-1,4-benzoquinone <=> 2-Polyprenyl-3-methyl-5-hydroxy-6-methoxy-1,4-benzoquinone. 2-Polyprenyl-3-methyl-6-methoxy-1,4-benzoquinone + Reduced acceptor + Oxygen <=> 2-Polyprenyl-3-methyl-5-hydroxy-6-methoxy-1,4-benzoquinone + Acceptor + H2O (R08775, EC 1.14.13.-). Catalysed by 3-demethoxyubiquinol 3-hydroxylase: coq7.
- D-Fructose 1,6-bisphosphate <=> Glycerone phosphate + D-Glyceraldehyde 3-phosphate (R01068, EC 4.1.2.13). Catalysed by fructose-bisphosphate aldolase, class II: fba (LOY40_27020).
- D-Glyceraldehyde 3-phosphate <=> Glycerone phosphate (R01015, EC 5.3.1.1). Catalysed by triosephosphate isomerase (TIM): tpiA (LOY40_04015).
- D-Glyceraldehyde 3-phosphate <=> 3-Phospho-D-glyceroyl phosphate. D-Glyceraldehyde 3-phosphate + Orthophosphate + NAD+ <=> 3-Phospho-D-glyceroyl phosphate + NADH + H+ (R01061, EC 1.2.1.12). Catalysed by glyceraldehyde 3-phosphate dehydrogenase (phosphorylating): LOY40_09375, gap (LOY40_22340).
- D-Glyceraldehyde 3-phosphate + D-Fructose 6-phosphate <=> D-Erythrose 4-phosphate + D-Xylulose 5-phosphate. D-Fructose 6-phosphate + D-Glyceraldehyde 3-phosphate <=> D-Erythrose 4-phosphate + D-Xylulose 5-phosphate (R01067, EC 2.2.1.1). Catalysed by transketolase: LOY40_17375, LOY40_17380, tkt (LOY40_27045).
- D-Glyceraldehyde 3-phosphate + Sedoheptulose 7-phosphate <=> D-Xylulose 5-phosphate + D-Ribose 5-phosphate. Sedoheptulose 7-phosphate + D-Glyceraldehyde 3-phosphate <=> D-Ribose 5-phosphate + D-Xylulose 5-phosphate (R01641, EC 2.2.1.1). Catalysed by transketolase: LOY40_17375, LOY40_17380, tkt.
- D-Ribose 5-phosphate <=> 5-Phospho-alpha-D-ribose 1-diphosphate. ATP + D-Ribose 5-phosphate <=> AMP + 5-Phospho-alpha-D-ribose 1-diphosphate (R01049, EC 2.7.6.1). Catalysed by ribose-phosphate pyrophosphokinase: LOY40_24175.
- D-Ribose 5-phosphate <=> D-Ribulose 5-phosphate (R01056, EC 5.3.1.6). Catalysed by ribose 5-phosphate isomerase A: rpiA (LOY40_01305).
- D-Glyceraldehyde 3-phosphate + Sedoheptulose 7-phosphate <=> D-Erythrose 4-phosphate + D-Fructose 6-phosphate. Sedoheptulose 7-phosphate + D-Glyceraldehyde 3-phosphate <=> D-Erythrose 4-phosphate + D-Fructose 6-phosphate (R08575, EC 2.2.1.2). Catalysed by transaldolase: tal (LOY40_09465).
- D-Fructose 6-phosphate <=> D-Fructose 1,6-bisphosphate. D-Fructose 1,6-bisphosphate + H2O <=> D-Fructose 6-phosphate + Orthophosphate (R00762, EC 3.1.3.11). Catalysed by fructose-1,6-bisphosphatase I: LOY40_02010.
- L-2-Aminoadipate <=> 2-Oxoadipate. L-2-Aminoadipate + 2-Oxoglutarate <=> 2-Oxoadipate + L-Glutamate (R01939, EC 2.6.1.39). Catalysed by 2-aminoadipate transaminase: LOY40_07370.
- 2-Oxoadipate <=> Glutaryl-CoA. 2-Oxoadipate + CoA + NAD+ <=> Glutaryl-CoA + CO2 + NADH + H+ (R01933, EC 1.2.1.-). Catalysed by dihydrolipoyl dehydrogenase: lpdA; 2-oxoglutarate dehydrogenase E2 component (dihydrolipoamide succinyltransferase): odhB.
- Glutaryl-CoA <=> Crotonoyl-CoA. Glutaryl-CoA + Electron-transferring flavoprotein <=> Crotonoyl-CoA + Reduced electron-transferring flavoprotein + CO2 (R02488, EC 1.3.8.6). Catalysed by glutaryl-CoA dehydrogenase: LOY40_00770.
- Indole <=> L-Tryptophan. L-Serine + Indole <=> L-Tryptophan + H2O (R00674, EC 4.2.1.20). Catalysed by tryptophan synthase alpha chain: trpA; tryptophan synthase beta chain: trpB.
- S-Adenosyl-L-methionine <=> S-Adenosylmethioninamine. S-Adenosyl-L-methionine + H+ <=> S-Adenosylmethioninamine + CO2 (R00178, EC 4.1.1.50). Catalysed by S-adenosylmethionine decarboxylase: speD (LOY40_26210).
- Urea <=> Urea-1-carboxylate. ATP + Urea + HCO3- <=> ADP + Orthophosphate + Urea-1-carboxylate (R00774, EC 6.3.4.6). Catalysed by urea/guanidine carboxylase: uca (LOY40_21780).
- Urea-1-carboxylate <=> CO2. Urea-1-carboxylate + H2O <=> 2 CO2 + 2 Ammonia (R00005, EC 3.5.1.54). Catalysed by allophanate hydrolase: atzF (LOY40_21785).
- L-Arginine <=> L-Citrulline. L-Arginine + H2O <=> L-Citrulline + Ammonia (R00552, EC 3.5.3.6). Catalysed by arginine deiminase: arcA (LOY40_22380).
- L-Arginine <=> Agmatine. L-Arginine <=> Agmatine + CO2 (R00566, EC 4.1.1.19). Catalysed by arginine decarboxylase: LOY40_15475; arginine decarboxylase: speA (LOY40_03435).
- Agmatine <=> N-Carbamoylputrescine. Agmatine + H2O <=> N-Carbamoylputrescine + Ammonia (R01416, EC 3.5.3.12). Catalysed by agmatine deiminase: aguA (LOY40_01615).
- Prephenate <=> 3-(4-Hydroxyphenyl)pyruvate. Prephenate + NAD+ <=> 3-(4-Hydroxyphenyl)pyruvate + CO2 + NADH + H+ (R01728, EC 1.3.1.12). Catalysed by cyclohexadieny/prephenate dehydrogenase / 3-phosphoshikimate 1-carboxyvinyltransferase: LOY40_20510.
- Isocitrate <=> Oxalosuccinate. Isocitrate + NADP+ <=> Oxalosuccinate + NADPH + H+ (R01899, EC 1.1.1.42). Catalysed by isocitrate dehydrogenase: icd (LOY40_18615), LOY40_18620.
- Oxalosuccinate <=> 2-Oxoglutarate. Oxalosuccinate <=> 2-Oxoglutarate + CO2 (R00268, EC 1.1.1.42). Catalysed by isocitrate dehydrogenase: icd, LOY40_18620.
- (S)-Malate <=> Oxaloacetate. (S)-Malate + Quinone <=> Oxaloacetate + Hydroquinone (R00361, EC 1.1.5.4). Catalysed by malate dehydrogenase (quinone): mqo (LOY40_14615), mqo (LOY40_24045).
- (S)-Malate <=> Fumarate. (S)-Malate <=> Fumarate + H2O (R01082, EC 4.2.1.2). Catalysed by fumarate hydratase, class I: LOY40_05770; fumarate hydratase, class II: LOY40_20610.
- D-Glucose 1-phosphate <=> alpha-D-Glucose 6-phosphate (R00959, EC 5.4.2.2). Catalysed by phosphoglucomutase: pgm (LOY40_13290).
- alpha-D-Glucose 6-phosphate <=> beta-D-Glucose 6-phosphate (R02739, EC 5.1.3.15, 5.3.1.9). Catalysed by glucose-6-phosphate 1-epimerase: LOY40_28800; glucose-6-phosphate isomerase: pgi (LOY40_24560).
- beta-D-Glucose 6-phosphate <=> D-Glucono-1,5-lactone 6-phosphate. beta-D-Glucose 6-phosphate + NADP+ <=> D-Glucono-1,5-lactone 6-phosphate + NADPH + H+ (R02736, EC 1.1.1.363, 1.1.1.49). Catalysed by glucose-6-phosphate 1-dehydrogenase: zwf (LOY40_12840), zwf (LOY40_22275).
- D-Glucono-1,5-lactone 6-phosphate <=> 6-Phospho-D-gluconate. D-Glucono-1,5-lactone 6-phosphate + H2O <=> 6-Phospho-D-gluconate (R02035, EC 3.1.1.31). Catalysed by 6-phosphogluconolactonase: pgl (LOY40_22270); 6-phosphogluconolactonase: LOY40_11985.
- 6-Phospho-D-gluconate <=> D-Ribulose 5-phosphate. 6-Phospho-D-gluconate + NADP+ <=> D-Ribulose 5-phosphate + CO2 + NADPH + H+ (R01528, EC 1.1.1.44). Catalysed by 6-phosphogluconate dehydrogenase: gnd (LOY40_12835).
- 6-Phospho-D-gluconate <=> D-Ribulose 5-phosphate. 6-Phospho-D-gluconate + NAD+ <=> D-Ribulose 5-phosphate + CO2 + NADH + H+ (R10221, EC 1.1.1.343). Catalysed by 6-phosphogluconate dehydrogenase: gnd.
- beta-D-Glucose 6-phosphate <=> D-Glucono-1,5-lactone 6-phosphate. beta-D-Glucose 6-phosphate + NAD+ <=> D-Glucono-1,5-lactone 6-phosphate + NADH + H+ (R10907, EC 1.1.1.363). Catalysed by glucose-6-phosphate 1-dehydrogenase: zwf.
- alpha-D-Glucose 6-phosphate <=> beta-D-Fructose 6-phosphate (R02740, EC 5.3.1.9). Catalysed by glucose-6-phosphate isomerase: pgi.
- alpha-D-Glucose 6-phosphate <=> D-Fructose 6-phosphate (R13199, EC 5.3.1.9). Catalysed by glucose-6-phosphate isomerase: pgi.
- D-Glucose 1-phosphate <=> D-Glucose 6-phosphate (R08639, EC 5.4.2.2). Catalysed by phosphoglucomutase: pgm.
- D-Glucose 6-phosphate <=> D-Glucose. ATP + D-Glucose <=> ADP + D-Glucose 6-phosphate (R00299, EC 2.7.1.2). Catalysed by glucokinase: LOY40_22330.
- D-Glucose <=> D-Glucono-1,5-lactone. D-Glucose + Quinone <=> D-Glucono-1,5-lactone + Hydroquinone (R00305, EC 1.1.5.9). Catalysed by glucose dehydrogenase: LOY40_00980.
- D-Glucono-1,5-lactone <=> D-Gluconic acid. D-Glucono-1,5-lactone + H2O <=> D-Gluconic acid (R01519, EC 3.1.1.17). Catalysed by gluconolactonase: LOY40_18470.
- D-Gluconic acid <=> 6-Phospho-D-gluconate. ATP + D-Gluconic acid <=> ADP + 6-Phospho-D-gluconate (R01737, EC 2.7.1.12). Catalysed by gluconokinase: LOY40_22180.
- D-Glucose <=> D-Glucono-1,5-lactone. D-Glucose + Ubiquinone <=> D-Glucono-1,5-lactone + Ubiquinol (R06620, EC 1.1.5.2). Catalysed by quinoprotein glucose dehydrogenase: LOY40_05520.
- D-Glucose 6-phosphate <=> D-Fructose 6-phosphate (R00771, EC 5.3.1.9). Catalysed by glucose-6-phosphate isomerase: pgi.
- 1D-myo-Inositol 3-phosphate <=> myo-Inositol. 1D-myo-Inositol 3-phosphate + H2O <=> myo-Inositol + Orthophosphate (R01187, EC 3.1.3.25). Catalysed by myo-inositol-1(or 4)-monophosphatase: suhB (LOY40_23715).
- myo-Inositol <=> 2,4,6/3,5-Pentahydroxycyclohexanone. myo-Inositol + NAD+ <=> 2,4,6/3,5-Pentahydroxycyclohexanone + NADH + H+ (R01183, EC 1.1.1.18). Catalysed by myo-inositol 2-dehydrogenase / D-chiro-inositol 1-dehydrogenase: LOY40_11500, LOY40_15750.
- Starch <=> D-Glucose 1-phosphate. Starch + Orthophosphate <=> Amylose + D-Glucose 1-phosphate (R02111, EC 2.4.1.1). Catalysed by glycogen phosphorylase: LOY40_01995; 4-alpha-glucanotransferase: malQ (LOY40_12685).
- Starch <=> Maltose + Dextrin. Starch <=> Dextrin + Maltose (R02112, EC 3.2.1.1). Catalysed by maltose alpha-D-glucosyltransferase / alpha-amylase: treS (LOY40_10430), LOY40_15105.
- Maltodextrin <=> Maltose. Maltodextrin + H2O <=> Maltose (R11262, EC 3.2.1.1). Catalysed by maltose alpha-D-glucosyltransferase / alpha-amylase: treS, LOY40_15105.
- alpha,alpha-Trehalose <=> D-Glucose. alpha,alpha-Trehalose + H2O <=> 2 D-Glucose (R00010, EC 3.2.1.28). Catalysed by alpha,alpha-trehalase: treA (LOY40_15735).
- L-Homoserine <=> O-Succinyl-L-homoserine. Succinyl-CoA + L-Homoserine <=> CoA + O-Succinyl-L-homoserine (R01777, EC 2.3.1.46). Catalysed by homoserine O-acetyltransferase/O-succinyltransferase: LOY40_27325.
- O-Succinyl-L-homoserine <=> Succinate + L-Cystathionine. O-Succinyl-L-homoserine + L-Cysteine <=> L-Cystathionine + Succinate (R03260, EC 2.5.1.48). Catalysed by cystathionine gamma-synthase: LOY40_25485.
- Succinate <=> Succinyl-CoA. ATP + Succinate + CoA <=> ADP + Orthophosphate + Succinyl-CoA (R00405, EC 6.2.1.5). Catalysed by succinyl-CoA synthetase alpha subunit: sucD (LOY40_07860); succinyl-CoA synthetase beta subunit: sucC (LOY40_07855).
- Succinate <=> Fumarate. Quinone + Succinate <=> Hydroquinone + Fumarate (R02164, EC 1.3.5.1). Catalysed by succinate dehydrogenase flavoprotein subunit: sdhA (LOY40_07830); succinate dehydrogenase iron-sulfur subunit: LOY40_07835; succinate dehydrogenase cytochrome b subunit: sdhC (LOY40_07820); succinate dehydrogenase membrane anchor subunit: sdhD (LOY40_07825).
- Succinate <=> Succinyl-CoA. Succinyl-CoA + Acetate <=> Acetyl-CoA + Succinate (R10343, EC 2.8.3.18). Catalysed by succinyl-CoA:acetate CoA-transferase: LOY40_00745.
- L-Threonine <=> Glycine. L-Threonine <=> Glycine + Acetaldehyde (R00751, EC 4.1.2.48). Catalysed by threonine aldolase: ltaE (LOY40_06700), LOY40_26790.
- L-Threonine <=> 2-Oxobutanoate. L-Threonine <=> 2-Oxobutanoate + Ammonia (R00996, EC 4.3.1.19). Catalysed by threonine dehydratase: ilvA, eutB, LOY40_15865.
- Penicillin <=> 6-Aminopenicillanate. Penicillin + H2O <=> Carboxylate + 6-Aminopenicillanate (R02170, EC 3.5.1.11). Catalysed by penicillin G amidase: LOY40_27710.
- Fe-coproporphyrin III <=> Coproporphyrin III. Fe-coproporphyrin III + 2 H+ <=> Coproporphyrin III + Fe2+ (R11329, EC 4.99.1.9). Catalysed by protoporphyrin/coproporphyrin ferrochelatase: hemH.
- Aminofructose 6-phosphate <=> Iminoerythrose 4-phosphate. Aminofructose 6-phosphate + D-Ribose 5-phosphate <=> Iminoerythrose 4-phosphate + Sedoheptulose 7-phosphate (R06590, EC 2.2.1.1). Catalysed by transketolase: LOY40_17375, LOY40_17380, tkt.
- AMP <=> ADP. ATP + AMP <=> 2 ADP (R00127, EC 2.7.4.3). Catalysed by adenylate kinase: adk (LOY40_23280).
- IMP <=> 1-(5'-Phosphoribosyl)-5-formamido-4-imidazolecarboxamide. IMP + H2O <=> 1-(5'-Phosphoribosyl)-5-formamido-4-imidazolecarboxamide (R01127, EC 3.5.4.10). Catalysed by phosphoribosylaminoimidazolecarboxamide formyltransferase / IMP cyclohydrolase: purH (LOY40_03365).
- IMP <=> Xanthosine 5'-phosphate. IMP + NAD+ + H2O <=> Xanthosine 5'-phosphate + NADH + H+ (R01130, EC 1.1.1.205). Catalysed by IMP dehydrogenase: guaB (LOY40_23575).
- Xanthosine 5'-phosphate <=> Xanthine. Xanthosine 5'-phosphate + Diphosphate <=> Xanthine + 5-Phospho-alpha-D-ribose 1-diphosphate (R02142, EC 2.4.2.22, 2.4.2.8). Catalysed by hypoxanthine phosphoribosyltransferase: LOY40_24070; xanthine phosphoribosyltransferase: LOY40_28305.
- Xanthosine 5'-phosphate <=> Xanthosine. Xanthosine 5'-phosphate + H2O <=> Xanthosine + Orthophosphate (R02719, EC 3.1.3.5). Catalysed by 5'/3'-nucleotidase: surE (LOY40_22980).
- Xanthosine <=> Xanthine. Xanthosine + Orthophosphate <=> Xanthine + alpha-D-Ribose 1-phosphate (R02297, EC 2.4.2.1). Catalysed by purine/pyrimidine-nucleoside phosphorylase: LOY40_19975.
- L-Asparagine <=> L-Aspartate. L-Asparagine + H2O <=> L-Aspartate + Ammonia (R00485, EC 3.5.1.1). Catalysed by L-asparaginase: LOY40_04915, LOY40_28840.
- Sulfate <=> Adenylyl sulfate. ATP + Sulfate <=> Diphosphate + Adenylyl sulfate (R00529, EC 2.7.7.4). Catalysed by bifunctional enzyme CysN/CysC: cysN (LOY40_04515); sulfate adenylyltransferase subunit 2: cysD (LOY40_04505).
- L-Asparagine <=> L-Aspartate. ATP + L-Aspartate + L-Glutamine + H2O <=> AMP + Diphosphate + L-Asparagine + L-Glutamate (R00578, EC 6.3.5.4). Catalysed by asparagine synthase (glutamine-hydrolysing): LOY40_20640.
- N-Acetylornithine <=> L-Ornithine. N-Acetylornithine + H2O <=> Acetate + L-Ornithine (R00669, EC 3.5.1.16). Catalysed by acetylornithine deacetylase: argE (LOY40_14095), argE (LOY40_15260), argE (LOY40_27835).
- Ethanol <=> Acetaldehyde. Ethanol + NADP+ <=> Acetaldehyde + NADPH + H+ (R00746, EC 1.1.1.2). Catalysed by alcohol dehydrogenase (NADP+): LOY40_08415.
- Ethanol <=> Acetaldehyde. Ethanol + NAD+ <=> Acetaldehyde + NADH + H+ (R00754, EC 1.1.1.1). Catalysed by S-(hydroxymethyl)glutathione dehydrogenase / alcohol dehydrogenase: LOY40_23000; alcohol dehydrogenase: yiaY (LOY40_21885).
- 5-Phosphoribosylamine <=> 5-Phospho-alpha-D-ribose 1-diphosphate. 5-Phosphoribosylamine + Diphosphate + L-Glutamate <=> L-Glutamine + 5-Phospho-alpha-D-ribose 1-diphosphate + H2O (R01072, EC 2.4.2.14). Catalysed by amidophosphoribosyltransferase: purF (LOY40_19535).
- L-Leucine <=> 4-Methyl-2-oxopentanoate. L-Leucine + H2O + NAD+ <=> 4-Methyl-2-oxopentanoate + Ammonia + NADH + H+ (R01088, EC 1.4.1.9). Catalysed by leucine dehydrogenase: LOY40_04685.
- L-Leucine <=> 4-Methyl-2-oxopentanoate. L-Leucine + 2-Oxoglutarate <=> 4-Methyl-2-oxopentanoate + L-Glutamate (R01090, EC 2.6.1.42). Catalysed by branched-chain amino acid aminotransferase: LOY40_10890.
- Butanoyl-CoA <=> Crotonoyl-CoA. Butanoyl-CoA + FAD <=> FADH2 + Crotonoyl-CoA (R01175, EC 1.3.8.1, 1.3.8.7). Catalysed by butyryl-CoA dehydrogenase: LOY40_14180; acyl-CoA dehydrogenase: LOY40_10205.
- alpha-D-Glucose <=> beta-D-Glucose (R01602, EC 5.1.3.3). Catalysed by aldose 1-epimerase: LOY40_10360, LOY40_10930.
- beta-D-Glucose <=> beta-D-Glucose 6-phosphate. ATP + beta-D-Glucose <=> ADP + beta-D-Glucose 6-phosphate (R01600, EC 2.7.1.2). Catalysed by glucokinase: LOY40_22330.
- Apo-[acyl-carrier protein] <=> Acyl-carrier protein. CoA + Apo-[acyl-carrier protein] <=> Adenosine 3',5'-bisphosphate + Acyl-carrier protein (R01625, EC 2.7.8.7). Catalysed by enterobactin synthetase component D / holo-[acyl-carrier protein] synthase: LOY40_06840.
- alpha-D-Glucose <=> alpha-D-Glucose 6-phosphate. ATP + alpha-D-Glucose <=> ADP + alpha-D-Glucose 6-phosphate (R01786, EC 2.7.1.2). Catalysed by glucokinase: LOY40_22330.
- (S)-3-Hydroxybutanoyl-CoA <=> Acetoacetyl-CoA. (S)-3-Hydroxybutanoyl-CoA + NAD+ <=> Acetoacetyl-CoA + NADH + H+ (R01975, EC 1.1.1.35). Catalysed by 3-hydroxyacyl-CoA dehydrogenase / enoyl-CoA hydratase / 3-hydroxybutyryl-CoA epimerase: LOY40_08510; 3-hydroxyacyl-CoA dehydrogenase / enoyl-CoA hydratase / 3-hydroxybutyryl-CoA epimerase / enoyl-CoA isomerase: fadB (LOY40_09305).
- N-Acetylornithine <=> N-Acetyl-L-glutamate 5-semialdehyde. N-Acetylornithine + 2-Oxoglutarate <=> N-Acetyl-L-glutamate 5-semialdehyde + L-Glutamate (R02283, EC 2.6.1.11). Catalysed by acetylornithine/N-succinyldiaminopimelate aminotransferase: LOY40_04825.
- Prunasin <=> Mandelonitrile. Prunasin + H2O <=> Mandelonitrile + D-Glucose (R02558, EC 3.2.1.21). Catalysed by beta-glucosidase: bglX.
- (R,R)-Butane-2,3-diol <=> (R)-Acetoin. (R,R)-Butane-2,3-diol + NAD+ <=> (R)-Acetoin + NADH + H+ (R02946, EC 1.1.1.4). Catalysed by (R,R)-butanediol dehydrogenase / meso-butanediol dehydrogenase / diacetyl reductase: LOY40_14850.
- Prunasin <=> Amygdalin. Prunasin + D-Glucose <=> Amygdalin + H2O (R02985, EC 3.2.1.21). Catalysed by beta-glucosidase: bglX.
- (S)-3-Hydroxybutanoyl-CoA <=> Crotonoyl-CoA. (S)-3-Hydroxybutanoyl-CoA <=> Crotonoyl-CoA + H2O (R03026, EC 4.2.1.17). Catalysed by enoyl-CoA hydratase: LOY40_14185; 3-hydroxyacyl-CoA dehydrogenase / enoyl-CoA hydratase / 3-hydroxybutyryl-CoA epimerase: LOY40_08510; 3-hydroxyacyl-CoA dehydrogenase / enoyl-CoA hydratase / 3-hydroxybutyryl-CoA epimerase / enoyl-CoA isomerase: fadB.
- (S)-2-Methylbutanoyl-CoA <=> 2-Methylbut-2-enoyl-CoA. (S)-2-Methylbutanoyl-CoA + Acceptor <=> 2-Methylbut-2-enoyl-CoA + Reduced acceptor (R03172, EC 1.3.8.1, 1.3.8.7). Catalysed by butyryl-CoA dehydrogenase: LOY40_14180; acyl-CoA dehydrogenase: LOY40_10205.
- Links (S)-2-Methylbutanoyl-CoA and CoA. (S)-2-Methylbutanoyl-CoA + Enzyme N6-(dihydrolipoyl)lysine <=> CoA + [Dihydrolipoyllysine-residue (2-methylpropanoyl)transferase] S-(2-methylbutanoyl)dihydrolipoyllysine (R03174, EC 2.3.1.168). Catalysed by 2-oxoisovalerate dehydrogenase E2 component (dihydrolipoyl transacylase): LOY40_10900.
- (S,S)-Butane-2,3-diol <=> (S)-Acetoin. (S,S)-Butane-2,3-diol + NAD+ <=> (S)-Acetoin + NADH + H+ (R03707, EC 1.1.1.76). Catalysed by meso-butanediol dehydrogenase / (S,S)-butanediol dehydrogenase / diacetyl reductase: LOY40_17170.
- 5-Phosphoribosylamine <=> 5'-Phosphoribosylglycinamide. ATP + 5-Phosphoribosylamine + Glycine <=> ADP + Orthophosphate + 5'-Phosphoribosylglycinamide (R04144, EC 6.3.4.13). Catalysed by phosphoribosylamine---glycine ligase: purD (LOY40_03360).
- 5'-Phosphoribosylglycinamide <=> 5'-Phosphoribosyl-N-formylglycinamide. 10-Formyltetrahydrofolate + 5'-Phosphoribosylglycinamide <=> Tetrahydrofolate + 5'-Phosphoribosyl-N-formylglycinamide (R04325, EC 2.1.2.2). Catalysed by phosphoribosylglycinamide formyltransferase 1: purN (LOY40_06975).
- 5'-Phosphoribosyl-N-formylglycinamide <=> 2-(Formamido)-N1-(5'-phosphoribosyl)acetamidine. ATP + 5'-Phosphoribosyl-N-formylglycinamide + L-Glutamine + H2O <=> ADP + Orthophosphate + 2-(Formamido)-N1-(5'-phosphoribosyl)acetamidine + L-Glutamate (R04463, EC 6.3.5.3). Catalysed by phosphoribosylformylglycinamidine synthase: purL (LOY40_05445).
- 2-(Formamido)-N1-(5'-phosphoribosyl)acetamidine <=> Aminoimidazole ribotide. ATP + 2-(Formamido)-N1-(5'-phosphoribosyl)acetamidine <=> ADP + Orthophosphate + Aminoimidazole ribotide (R04208, EC 6.3.3.1). Catalysed by phosphoribosylformylglycinamidine cyclo-ligase: purM (LOY40_06980).
- Aminoimidazole ribotide <=> 5-Carboxyamino-1-(5-phospho-D-ribosyl)imidazole. ATP + Aminoimidazole ribotide + HCO3- <=> ADP + Orthophosphate + 5-Carboxyamino-1-(5-phospho-D-ribosyl)imidazole (R07404, EC 6.3.4.18). Catalysed by 5-(carboxyamino)imidazole ribonucleotide synthase: LOY40_28815.
- 5-Carboxyamino-1-(5-phospho-D-ribosyl)imidazole <=> 1-(5-Phospho-D-ribosyl)-5-amino-4-imidazolecarboxylate (R07405, EC 5.4.99.18). Catalysed by 5-(carboxyamino)imidazole ribonucleotide mutase: purE (LOY40_28820).
- 1-(5-Phospho-D-ribosyl)-5-amino-4-imidazolecarboxylate <=> 1-(5'-Phosphoribosyl)-5-amino-4-(N-succinocarboxamide)-imidazole. ATP + 1-(5-Phospho-D-ribosyl)-5-amino-4-imidazolecarboxylate + L-Aspartate <=> ADP + Orthophosphate + 1-(5'-Phosphoribosyl)-5-amino-4-(N-succinocarboxamide)-imidazole (R04591, EC 6.3.2.6). Catalysed by phosphoribosylaminoimidazole-succinocarboxamide synthase: LOY40_21615.
- 1-(5'-Phosphoribosyl)-5-amino-4-(N-succinocarboxamide)-imidazole <=> 1-(5'-Phosphoribosyl)-5-amino-4-imidazolecarboxamide. 1-(5'-Phosphoribosyl)-5-amino-4-(N-succinocarboxamide)-imidazole <=> Fumarate + 1-(5'-Phosphoribosyl)-5-amino-4-imidazolecarboxamide (R04559, EC 4.3.2.2). Catalysed by adenylosuccinate lyase: purB (LOY40_18640).
- 1-(5'-Phosphoribosyl)-5-amino-4-imidazolecarboxamide <=> 1-(5'-Phosphoribosyl)-5-formamido-4-imidazolecarboxamide. 10-Formyltetrahydrofolate + 1-(5'-Phosphoribosyl)-5-amino-4-imidazolecarboxamide <=> Tetrahydrofolate + 1-(5'-Phosphoribosyl)-5-formamido-4-imidazolecarboxamide (R04560, EC 2.1.2.3). Catalysed by phosphoribosylaminoimidazolecarboxamide formyltransferase / IMP cyclohydrolase: purH.
- 5'-Phosphoribosylglycinamide <=> 5'-Phosphoribosyl-N-formylglycinamide. Formate + ATP + 5'-Phosphoribosylglycinamide <=> ADP + Orthophosphate + 5'-Phosphoribosyl-N-formylglycinamide (R06974, EC 6.3.1.21). Catalysed by phosphoribosylglycinamide formyltransferase 2: purT (LOY40_05525).
- (2S,3S)-3-Hydroxy-2-methylbutanoyl-CoA <=> 2-Methylacetoacetyl-CoA. (2S,3S)-3-Hydroxy-2-methylbutanoyl-CoA + NAD+ <=> 2-Methylacetoacetyl-CoA + NADH + H+ (R04203, EC 1.1.1.35). Catalysed by 3-hydroxyacyl-CoA dehydrogenase / enoyl-CoA hydratase / 3-hydroxybutyryl-CoA epimerase: LOY40_08510; 3-hydroxyacyl-CoA dehydrogenase / enoyl-CoA hydratase / 3-hydroxybutyryl-CoA epimerase / enoyl-CoA isomerase: fadB.
- (2S,3S)-3-Hydroxy-2-methylbutanoyl-CoA <=> 2-Methylbut-2-enoyl-CoA. (2S,3S)-3-Hydroxy-2-methylbutanoyl-CoA <=> 2-Methylbut-2-enoyl-CoA + H2O (R04204, EC 4.2.1.17). Catalysed by enoyl-CoA hydratase: LOY40_14185; 3-hydroxyacyl-CoA dehydrogenase / enoyl-CoA hydratase / 3-hydroxybutyryl-CoA epimerase: LOY40_08510; 3-hydroxyacyl-CoA dehydrogenase / enoyl-CoA hydratase / 3-hydroxybutyryl-CoA epimerase / enoyl-CoA isomerase: fadB.
- 2-Octaprenyl-6-methoxy-1,4-benzoquinone <=> 2-Octaprenyl-3-methyl-6-methoxy-1,4-benzoquinone. 2-Octaprenyl-6-methoxy-1,4-benzoquinone + S-Adenosyl-L-methionine <=> 2-Octaprenyl-3-methyl-6-methoxy-1,4-benzoquinone + S-Adenosyl-L-homocysteine (R04990). Catalysed by demethylmenaquinone methyltransferase / 2-methoxy-6-polyprenyl-1,4-benzoquinol methylase: ubiE.
- Ethanol <=> Acetaldehyde. Ethanol + 2 Ferricytochrome c <=> 2 Ferrocytochrome c + Acetaldehyde + 2 H+ (R05198, EC 1.1.2.8). Catalysed by alcohol dehydrogenase (cytochrome c): LOY40_14640, exaA (LOY40_14665).
- 2-Octaprenyl-3-methyl-5-hydroxy-6-methoxy-1,4-benzoquinone <=> Ubiquinone-8. 2-Octaprenyl-3-methyl-5-hydroxy-6-methoxy-1,4-benzoquinone + S-Adenosyl-L-methionine <=> Ubiquinone-8 + S-Adenosyl-L-homocysteine (R05614, EC 2.1.1.64). Catalysed by 2-polyprenyl-6-hydroxyphenyl methylase / 3-demethylubiquinone-9 3-methyltransferase: ubiG.
- meso-2,3-Butanediol <=> (S)-Acetoin. meso-2,3-Butanediol + NAD+ <=> (S)-Acetoin + NADH + H+ (R10504, EC 1.1.1.-). Catalysed by (R,R)-butanediol dehydrogenase / meso-butanediol dehydrogenase / diacetyl reductase: LOY40_14850.
- meso-2,3-Butanediol <=> (R)-Acetoin. meso-2,3-Butanediol + NAD+ <=> (R)-Acetoin + NADH + H+ (R10505, EC 1.1.1.-). Catalysed by meso-butanediol dehydrogenase / (S,S)-butanediol dehydrogenase / diacetyl reductase: LOY40_17170.
- Tabtoxinine-beta-lactam <=> N1-Acetyl-tabtoxinine-beta-lactam. Acetyl-CoA + Tabtoxinine-beta-lactam <=> CoA + N1-Acetyl-tabtoxinine-beta-lactam (R10893, EC 2.3.1.-). Catalysed by acetyltransferase: LOY40_03220.
- Dihydro-heme d1 <=> Heme d1. Dihydro-heme d1 + Acceptor <=> Heme d1 + Reduced acceptor (R12698). Catalysed by dihydro-heme d1 dehydrogenase: LOY40_13725.
- UDP-glucose <=> D-Glucose 1-phosphate. UTP + D-Glucose 1-phosphate <=> Diphosphate + UDP-glucose (R00289, EC 2.7.7.9). Catalysed by UTP--glucose-1-phosphate uridylyltransferase: galU (LOY40_11295).
- D-Fructose <=> D-Fructose 6-phosphate. ATP + D-Fructose <=> ADP + D-Fructose 6-phosphate (R00760, EC 2.7.1.4). Catalysed by fructokinase: LOY40_12990.
- Sucrose <=> D-Fructose. Sucrose + H2O <=> D-Fructose + D-Glucose (R00801, EC 3.2.1.20, 3.2.1.26). Catalysed by alpha-glucosidase: LOY40_15110, LOY40_25850; beta-fructofuranosidase: LOY40_15970.
- (S)-3-Methyl-2-oxopentanoic acid + Enzyme N6-(lipoyl)lysine <=> [Dihydrolipoyllysine-residue (2-methylpropanoyl)transferase] S-(2-methylbutanoyl)dihydrolipoyllysine + CO2 (R04225, EC 1.2.4.4). Catalysed by 2-oxoisovalerate dehydrogenase E1 component subunit alpha: LOY40_10910; 2-oxoisovalerate dehydrogenase E1 component subunit beta: LOY40_10905.
- Enzyme N6-(dihydrolipoyl)lysine + NAD+ <=> Enzyme N6-(lipoyl)lysine + NADH + H+ (R07618, EC 1.8.1.4). Catalysed by dihydrolipoyl dehydrogenase: lpdA.

[Other genes on the map]
- glpE (LOY40_26345): thiosulfate sulfurtransferase GlpE [K02439; EC 2.8.1.1]
- plsX (LOY40_08265): phosphate acyltransferase PlsX [K03621; EC 2.3.1.274]
- LOY40_10025: SidA/IucD/PvdA family monooxygenase [K10531; EC 1.14.13.195, 1.14.13.196]
- aguB (LOY40_01610): N-carbamoylputrescine amidase [K12251; EC 3.5.1.53]
- LOY40_04925: nitrilase family protein [K12251; EC 3.5.1.53]
- LOY40_13875: SCP2 sterol-binding domain-containing protein [K24843]

[Modules complete in this genome]
- Valine/isoleucine biosynthesis, pyruvate => valine / 2-oxobutanoate => isoleucine (M00019)
- Cysteine biosynthesis, serine => cysteine (M00021)
- Shikimate pathway, phosphoenolpyruvate + erythrose-4P => chorismate (M00022)
- Tryptophan biosynthesis, chorismate => tryptophan (M00023)
- Phenylalanine biosynthesis, chorismate => phenylpyruvate => phenylalanine (M00024)
- Riboflavin biosynthesis, plants and bacteria, GTP => riboflavin/FMN/FAD (M00125)
- Histidine biosynthesis, PRPP => histidine (M00026)
- Tyrosine biosynthesis, chorismate => arogenate => tyrosine (M00040)
- Ubiquinone biosynthesis, prokaryotes, chorismate (+ polyprenyl-PP) => ubiquinol (M00117)
- Pantothenate biosynthesis, valine/L-aspartate => pantothenate (M00119)
- Threonine biosynthesis, aspartate => homoserine => threonine (M00018)
- Leucine biosynthesis, 2-oxoisovalerate => 2-oxoisocaproate (M00432)
- dTDP-L-Rha biosynthesis, Glc-1P => dTDP-L-Rha (M00793)
- Ubiquinone biosynthesis, O2-independent, prokaryotes, chorismate (+ polyprenyl-PP) => ubiquinol (M00989)

[Related pathways]
- Glycolysis / Gluconeogenesis; Citrate cycle (TCA cycle); Pentose phosphate pathway; Ascorbate and aldarate metabolism; Ubiquinone and other terpenoid-quinone biosynthesis; Arginine biosynthesis; Purine metabolism; Alanine, aspartate and glutamate metabolism; Glycine, serine and threonine metabolism; Monobactam biosynthesis; Cysteine and methionine metabolism; Valine, leucine and isoleucine degradation; Valine, leucine and isoleucine biosynthesis; Lysine biosynthesis; Carbapenem biosynthesis; Histidine metabolism; Tryptophan metabolism; Phenylalanine, tyrosine and tryptophan biosynthesis; Novobiocin biosynthesis; Cyanoamino acid metabolism; Starch and sucrose metabolism; Streptomycin biosynthesis; Polyketide sugar unit biosynthesis; Acarbose and validamycin biosynthesis; Glycerophospholipid metabolism; alpha-Linolenic acid metabolism; Glyoxylate and dicarboxylate metabolism; Butanoate metabolism; Riboflavin metabolism; Pantothenate and CoA biosynthesis; Porphyrin metabolism; Terpenoid backbone biosynthesis; Biosynthesis of various alkaloids; Biosynthesis of various other secondary metabolites; Biosynthesis of various plant secondary metabolites; Biosynthesis of siderophore group nonribosomal peptides
